Cardiolipin Biosynthesis CL(14:0/21:0/a-25:0/a-25:0) (SMP0202468)

Organism: Homo sapiens
Category: Metabolite Pathway / Metabolic

Summary:
Cardiolipin (CL) is an important component of the inner mitochondrial membrane where it constitutes about 20% of the total lipid composition. It is essential for the optimal function of numerous enzymes that are involved in mitochondrial energy metabolism (Wikipedia). Cardiolipin biosynthesis occurs mainly in the mitochondria, but there also exists an alternative synthesis route for CDP-diacylglycerol that takes place in the endoplasmic reticulum. This second route may supplement this pathway. All membrane-localized enzymes are coloured dark green in the image. First, dihydroxyacetone phosphate (or glycerone phosphate) from glycolysis is used by the cytosolic enzyme glycerol-3-phosphate dehydrogenase [NAD(+)] to synthesize sn-glycerol 3-phosphate. Second, the mitochondrial outer membrane enzyme glycerol-3-phosphate acyltransferase esterifies an acyl-group to the sn-1 position of sn-glycerol 3-phosphate to form 1-acyl-sn-glycerol 3-phosphate (lysophosphatidic acid or LPA). Third, the enzyme 1-acyl-sn-glycerol-3-phosphate acyltransferase converts LPA into phosphatidic acid (PA or 1,2-diacyl-sn-glycerol 3-phosphate) by esterifying an acyl-group to the sn-2 position of the glycerol backbone. PA is then transferred to the inner mitochondrial membrane to continue cardiolipin synthesis. Fourth, magnesium-dependent phosphatidate cytidylyltransferase catalyzes the conversion of PA into CDP-diacylglycerol. Fifth, CDP-diacylglycerol--glycerol-3-phosphate 3-phosphatidyltransferase synthesizes phosphatidylglycerophosphate (PGP). Sixth, phosphatidylglycerophosphatase and protein-tyrosine phosphatase dephosphorylates PGP to form phosphatidylglycerol (PG). Last, cardiolipin synthase catalyzes the synthesis of cardiolipin by transferring a phosphatidyl group from a second CDP-diacylglycerol to PG. It requires a divalent metal cation cofactor.

References:
PMID 16678169, PMID 21173190, PMID 22409430, PMID 16460752, PMID 24549054, PMID 7772607, PMID 14702039, PMID 17974005